Pathway: Metabolic pathways - Neisseria weaveri (part 1 of 6)
KEGG pathway nwe01100
Organism: Neisseria weaveri (Prokaryotes > Bacteria > Betaproteobacteria > Neisseria)
Derived from the reference map by orthology, which does not show that the pathway is active here.
Class: Pathway map

Fatty acid biosynthesis, elongation (module M00083, complete in this genome):
1) Acetyl-[acyl-carrier protein] + Malonyl-[acyl-carrier protein] <=> Acetoacetyl-[acp]. Acetyl-[acyl-carrier protein] + Malonyl-[acyl-carrier protein] <=> Acetoacetyl-[acp] + CO2 + Acyl-carrier protein (R04355, EC 2.3.1.179). Catalysed by 3-oxoacyl-[acyl-carrier-protein] synthase II: fabF (SAMEA3174300_1401).
2) Acetoacetyl-[acp] <=> (3R)-3-Hydroxybutanoyl-[acyl-carrier protein]. (3R)-3-Hydroxybutanoyl-[acyl-carrier protein] + NADP+ <=> Acetoacetyl-[acp] + NADPH + H+ (R04533, EC 1.1.1.100). Catalysed by 3-oxoacyl-[acyl-carrier protein] reductase: fabG_1 (SAMEA3174300_0112), fabG_2 (SAMEA3174300_1190).
3) (3R)-3-Hydroxybutanoyl-[acyl-carrier protein] <=> But-2-enoyl-[acyl-carrier protein]. (3R)-3-Hydroxybutanoyl-[acyl-carrier protein] <=> But-2-enoyl-[acyl-carrier protein] + H2O (R04428, EC 4.2.1.59). Catalysed by 3-hydroxyacyl-[acyl-carrier-protein] dehydratase: fabZ (SAMEA3174300_1536).
4) But-2-enoyl-[acyl-carrier protein] <=> Butyryl-[acp]. Butyryl-[acp] + NAD+ <=> But-2-enoyl-[acyl-carrier protein] + NADH + H+ (R04429, EC 1.3.1.9). Catalysed by enoyl-[acyl-carrier protein] reductase I: fabI (SAMEA3174300_0100). Alternatively: Butyryl-[acp] + NADP+ <=> But-2-enoyl-[acyl-carrier protein] + NADPH + H+ (R04430, EC 1.3.1.10). Catalysed by enoyl-[acyl-carrier protein] reductase I: fabI.
5) Butyryl-[acp] + Malonyl-[acyl-carrier protein] <=> 3-Oxohexanoyl-[acp]. Butyryl-[acp] + Malonyl-[acyl-carrier protein] <=> 3-Oxohexanoyl-[acp] + CO2 + Acyl-carrier protein (R04952, EC 2.3.1.179). Catalysed by 3-oxoacyl-[acyl-carrier-protein] synthase II: fabF.
6) 3-Oxohexanoyl-[acp] <=> (3R)-3-Hydroxyhexanoyl-[acyl-carrier protein]. (3R)-3-Hydroxyhexanoyl-[acyl-carrier protein] + NADP+ <=> 3-Oxohexanoyl-[acp] + NADPH + H+ (R04953, EC 1.1.1.100). Catalysed by 3-oxoacyl-[acyl-carrier protein] reductase: fabG_1, fabG_2.
7) (3R)-3-Hydroxyhexanoyl-[acyl-carrier protein] <=> trans-Hex-2-enoyl-[acp]. (3R)-3-Hydroxyhexanoyl-[acyl-carrier protein] <=> trans-Hex-2-enoyl-[acp] + H2O (R04954, EC 4.2.1.59). Catalysed by 3-hydroxyacyl-[acyl-carrier-protein] dehydratase: fabZ.
8) trans-Hex-2-enoyl-[acp] <=> Hexanoyl-[acp]. Hexanoyl-[acp] + NAD+ <=> trans-Hex-2-enoyl-[acp] + NADH + H+ (R04955, EC 1.3.1.9). Catalysed by enoyl-[acyl-carrier protein] reductase I: fabI. Alternatively: Hexanoyl-[acp] + NADP+ <=> trans-Hex-2-enoyl-[acp] + NADPH + H+ (R04956, EC 1.3.1.10). Catalysed by enoyl-[acyl-carrier protein] reductase I: fabI.
9) Hexanoyl-[acp] + Malonyl-[acyl-carrier protein] <=> 3-Oxooctanoyl-[acp]. Hexanoyl-[acp] + Malonyl-[acyl-carrier protein] <=> 3-Oxooctanoyl-[acp] + CO2 + Acyl-carrier protein (R04957, EC 2.3.1.179). Catalysed by 3-oxoacyl-[acyl-carrier-protein] synthase II: fabF.
10) 3-Oxooctanoyl-[acp] <=> (3R)-3-Hydroxyoctanoyl-[acyl-carrier protein]. (3R)-3-Hydroxyoctanoyl-[acyl-carrier protein] + NADP+ <=> 3-Oxooctanoyl-[acp] + NADPH + H+ (R04536, EC 1.1.1.100). Catalysed by 3-oxoacyl-[acyl-carrier protein] reductase: fabG_1, fabG_2.
11) (3R)-3-Hydroxyoctanoyl-[acyl-carrier protein] <=> trans-Oct-2-enoyl-[acp]. (3R)-3-Hydroxyoctanoyl-[acyl-carrier protein] <=> trans-Oct-2-enoyl-[acp] + H2O (R04537, EC 4.2.1.59). Catalysed by 3-hydroxyacyl-[acyl-carrier-protein] dehydratase: fabZ.
12) trans-Oct-2-enoyl-[acp] <=> Octanoyl-[acp]. Octanoyl-[acp] + NAD+ <=> trans-Oct-2-enoyl-[acp] + NADH + H+ (R04958, EC 1.3.1.9). Catalysed by enoyl-[acyl-carrier protein] reductase I: fabI. Alternatively: Octanoyl-[acp] + NADP+ <=> trans-Oct-2-enoyl-[acp] + NADPH + H+ (R04959, EC 1.3.1.10). Catalysed by enoyl-[acyl-carrier protein] reductase I: fabI.
13) Octanoyl-[acp] + Malonyl-[acyl-carrier protein] <=> 3-Oxodecanoyl-[acp]. Octanoyl-[acp] + Malonyl-[acyl-carrier protein] <=> 3-Oxodecanoyl-[acp] + CO2 + Acyl-carrier protein (R04960, EC 2.3.1.179). Catalysed by 3-oxoacyl-[acyl-carrier-protein] synthase II: fabF.
14) 3-Oxodecanoyl-[acp] <=> (3R)-3-Hydroxydecanoyl-[acyl-carrier protein]. (3R)-3-Hydroxydecanoyl-[acyl-carrier protein] + NADP+ <=> 3-Oxodecanoyl-[acp] + NADPH (R04534, EC 1.1.1.100). Catalysed by 3-oxoacyl-[acyl-carrier protein] reductase: fabG_1, fabG_2.
15) (3R)-3-Hydroxydecanoyl-[acyl-carrier protein] <=> trans-Dec-2-enoyl-[acp]. (3R)-3-Hydroxydecanoyl-[acyl-carrier protein] <=> trans-Dec-2-enoyl-[acp] + H2O (R04535, EC 4.2.1.59). Catalysed by 3-hydroxyacyl-[acyl-carrier-protein] dehydratase: fabZ.
16) trans-Dec-2-enoyl-[acp] <=> Decanoyl-[acp]. Decanoyl-[acp] + NAD+ <=> trans-Dec-2-enoyl-[acp] + NADH + H+ (R04961, EC 1.3.1.9). Catalysed by enoyl-[acyl-carrier protein] reductase I: fabI. Alternatively: Decanoyl-[acp] + NADP+ <=> trans-Dec-2-enoyl-[acp] + NADPH + H+ (R04962, EC 1.3.1.10). Catalysed by enoyl-[acyl-carrier protein] reductase I: fabI.
17) Decanoyl-[acp] + Malonyl-[acyl-carrier protein] <=> 3-Oxododecanoyl-[acp]. Decanoyl-[acp] + Malonyl-[acyl-carrier protein] <=> 3-Oxododecanoyl-[acp] + CO2 + Acyl-carrier protein (R04963, EC 2.3.1.179). Catalysed by 3-oxoacyl-[acyl-carrier-protein] synthase II: fabF.
18) 3-Oxododecanoyl-[acp] <=> (3R)-3-Hydroxydodecanoyl-[acyl-carrier protein]. (3R)-3-Hydroxydodecanoyl-[acyl-carrier protein] + NADP+ <=> 3-Oxododecanoyl-[acp] + NADPH + H+ (R04964, EC 1.1.1.100). Catalysed by 3-oxoacyl-[acyl-carrier protein] reductase: fabG_1, fabG_2.
19) (3R)-3-Hydroxydodecanoyl-[acyl-carrier protein] <=> trans-Dodec-2-enoyl-[acp]. (3R)-3-Hydroxydodecanoyl-[acyl-carrier protein] <=> trans-Dodec-2-enoyl-[acp] + H2O (R04965, EC 4.2.1.59). Catalysed by 3-hydroxyacyl-[acyl-carrier-protein] dehydratase: fabZ.
20) trans-Dodec-2-enoyl-[acp] <=> Dodecanoyl-[acyl-carrier protein]. Dodecanoyl-[acyl-carrier protein] + NAD+ <=> trans-Dodec-2-enoyl-[acp] + NADH + H+ (R04724, EC 1.3.1.9). Catalysed by enoyl-[acyl-carrier protein] reductase I: fabI. Alternatively: Dodecanoyl-[acyl-carrier protein] + NADP+ <=> trans-Dodec-2-enoyl-[acp] + NADPH + H+ (R04725, EC 1.3.1.10). Catalysed by enoyl-[acyl-carrier protein] reductase I: fabI.
21) Dodecanoyl-[acyl-carrier protein] + Malonyl-[acyl-carrier protein] <=> 3-Oxotetradecanoyl-[acp]. Dodecanoyl-[acyl-carrier protein] + Malonyl-[acyl-carrier protein] <=> 3-Oxotetradecanoyl-[acp] + CO2 + Acyl-carrier protein (R04726, EC 2.3.1.179). Catalysed by 3-oxoacyl-[acyl-carrier-protein] synthase II: fabF.
22) 3-Oxotetradecanoyl-[acp] <=> (3R)-3-Hydroxytetradecanoyl-[acyl-carrier protein]. (3R)-3-Hydroxytetradecanoyl-[acyl-carrier protein] + NADP+ <=> 3-Oxotetradecanoyl-[acp] + NADPH + H+ (R04566, EC 1.1.1.100). Catalysed by 3-oxoacyl-[acyl-carrier protein] reductase: fabG_1, fabG_2.
23) (3R)-3-Hydroxytetradecanoyl-[acyl-carrier protein] <=> trans-Tetradec-2-enoyl-[acp]. (3R)-3-Hydroxytetradecanoyl-[acyl-carrier protein] <=> trans-Tetradec-2-enoyl-[acp] + H2O (R04568, EC 4.2.1.59). Catalysed by 3-hydroxyacyl-[acyl-carrier-protein] dehydratase: fabZ.
24) trans-Tetradec-2-enoyl-[acp] <=> Tetradecanoyl-[acp]. Tetradecanoyl-[acp] + NAD+ <=> trans-Tetradec-2-enoyl-[acp] + NADH + H+ (R04966, EC 1.3.1.9). Catalysed by enoyl-[acyl-carrier protein] reductase I: fabI. Alternatively: Tetradecanoyl-[acp] + NADP+ <=> trans-Tetradec-2-enoyl-[acp] + NADPH + H+ (R04967, EC 1.3.1.10). Catalysed by enoyl-[acyl-carrier protein] reductase I: fabI.
25) Tetradecanoyl-[acp] + Malonyl-[acyl-carrier protein] <=> 3-Oxohexadecanoyl-[acp]. Tetradecanoyl-[acp] + Malonyl-[acyl-carrier protein] <=> 3-Oxohexadecanoyl-[acp] + CO2 + Acyl-carrier protein (R04968, EC 2.3.1.179). Catalysed by 3-oxoacyl-[acyl-carrier-protein] synthase II: fabF.
26) 3-Oxohexadecanoyl-[acp] <=> (3R)-3-Hydroxypalmitoyl-[acyl-carrier protein]. (3R)-3-Hydroxypalmitoyl-[acyl-carrier protein] + NADP+ <=> 3-Oxohexadecanoyl-[acp] + NADPH + H+ (R04543, EC 1.1.1.100). Catalysed by 3-oxoacyl-[acyl-carrier protein] reductase: fabG_1, fabG_2.
27) (3R)-3-Hydroxypalmitoyl-[acyl-carrier protein] <=> trans-Hexadec-2-enoyl-[acp]. (3R)-3-Hydroxypalmitoyl-[acyl-carrier protein] <=> trans-Hexadec-2-enoyl-[acp] + H2O (R04544, EC 4.2.1.59). Catalysed by 3-hydroxyacyl-[acyl-carrier-protein] dehydratase: fabZ.
28) trans-Hexadec-2-enoyl-[acp] <=> Hexadecanoyl-[acp]. Hexadecanoyl-[acp] + NAD+ <=> trans-Hexadec-2-enoyl-[acp] + NADH + H+ (R04969, EC 1.3.1.9). Catalysed by enoyl-[acyl-carrier protein] reductase I: fabI. Alternatively: Hexadecanoyl-[acp] + NADP+ <=> trans-Hexadec-2-enoyl-[acp] + NADPH + H+ (R04970, EC 1.3.1.10). Catalysed by enoyl-[acyl-carrier protein] reductase I: fabI.

Tetrahydrofolate biosynthesis, GTP => THF (module M00126, complete in this genome):
1) GTP <=> Formamidopyrimidine nucleoside triphosphate. GTP + H2O <=> Formamidopyrimidine nucleoside triphosphate (R00428, EC 3.5.4.16). Catalysed by GTP cyclohydrolase IB: folE2 (SAMEA3174300_0102).
2) Formamidopyrimidine nucleoside triphosphate <=> 2,5-Diaminopyrimidine nucleoside triphosphate. Formamidopyrimidine nucleoside triphosphate + H2O <=> 2,5-Diaminopyrimidine nucleoside triphosphate + Formate (R05046, EC 3.5.4.16). Catalysed by GTP cyclohydrolase IB: folE2.
3) 2,5-Diaminopyrimidine nucleoside triphosphate <=> 2,5-Diamino-6-(5'-triphosphoryl-3',4'-trihydroxy-2'-oxopentyl)-amino-4-oxopyrimidine (R05048, EC 3.5.4.16). Catalysed by GTP cyclohydrolase IB: folE2.
4) 2,5-Diamino-6-(5'-triphosphoryl-3',4'-trihydroxy-2'-oxopentyl)-amino-4-oxopyrimidine <=> 7,8-Dihydroneopterin 3'-triphosphate. 7,8-Dihydroneopterin 3'-triphosphate + H2O <=> 2,5-Diamino-6-(5'-triphosphoryl-3',4'-trihydroxy-2'-oxopentyl)-amino-4-oxopyrimidine (R04639, EC 3.5.4.16). Catalysed by GTP cyclohydrolase IB: folE2.
5) 7,8-Dihydroneopterin 3'-triphosphate <=> Dihydroneopterin phosphate. 7,8-Dihydroneopterin 3'-triphosphate + H2O <=> Dihydroneopterin phosphate + Diphosphate (R04638, EC 3.6.1.67). Catalysed by dihydroneopterin triphosphate diphosphatase: ntpA (SAMEA3174300_0582).
6) Dihydroneopterin phosphate <=> 7,8-Dihydroneopterin. Reaction R04621. No gene is listed for this step.
7) 7,8-Dihydroneopterin <=> 6-(Hydroxymethyl)-7,8-dihydropterin. 7,8-Dihydroneopterin <=> Glycolaldehyde + 6-(Hydroxymethyl)-7,8-dihydropterin (R03504, EC 4.1.2.25). Catalysed by 7,8-dihydroneopterin aldolase/epimerase/oxygenase: folB (SAMEA3174300_0640).
8) 6-(Hydroxymethyl)-7,8-dihydropterin <=> 6-Hydroxymethyl-7,8-dihydropterin diphosphate. ATP + 6-(Hydroxymethyl)-7,8-dihydropterin <=> AMP + 6-Hydroxymethyl-7,8-dihydropterin diphosphate (R03503, EC 2.7.6.3). Catalysed by 2-amino-4-hydroxy-6-hydroxymethyldihydropteridine diphosphokinase: folK (SAMEA3174300_0922).
9) From the product of step 7: 6-(Hydroxymethyl)-7,8-dihydropterin <=> Dihydropteroate. 6-(Hydroxymethyl)-7,8-dihydropterin + 4-Aminobenzoate <=> Dihydropteroate + H2O (R03066, EC 2.5.1.15). Catalysed by dihydropteroate synthase: dhpS (SAMEA3174300_0757).
10) From the product of step 8: 6-Hydroxymethyl-7,8-dihydropterin diphosphate <=> Dihydropteroate. 6-Hydroxymethyl-7,8-dihydropterin diphosphate + 4-Aminobenzoate <=> Diphosphate + Dihydropteroate (R03067, EC 2.5.1.15). Catalysed by dihydropteroate synthase: dhpS.
11) Dihydropteroate <=> Dihydrofolate. ATP + Dihydropteroate + L-Glutamate <=> ADP + Orthophosphate + Dihydrofolate (R02237, EC 6.3.2.12, 6.3.2.17). Catalysed by dihydrofolate synthase / folylpolyglutamate synthase: folC (SAMEA3174300_0404).
12) Dihydrofolate <=> Tetrahydrofolate. Tetrahydrofolate + NAD+ <=> Dihydrofolate + NADH + H+ (R00936, EC 1.5.1.3). Catalysed by dihydrofolate reductase: folA (SAMEA3174300_0267). Alternatively: Tetrahydrofolate + NADP+ <=> Dihydrofolate + NADPH + H+ (R00939, EC 1.5.1.3). Catalysed by dihydrofolate reductase: folA.

Pentose phosphate pathway (Pentose phosphate cycle) (module M00004, complete in this genome):
1) beta-D-Glucose 6-phosphate <=> D-Glucono-1,5-lactone 6-phosphate. beta-D-Glucose 6-phosphate + NADP+ <=> D-Glucono-1,5-lactone 6-phosphate + NADPH + H+ (R02736, EC 1.1.1.363, 1.1.1.49). Catalysed by glucose-6-phosphate 1-dehydrogenase: zwf (SAMEA3174300_0207). Alternatively: beta-D-Glucose 6-phosphate + NAD+ <=> D-Glucono-1,5-lactone 6-phosphate + NADH + H+ (R10907, EC 1.1.1.363). Catalysed by glucose-6-phosphate 1-dehydrogenase: zwf.
2) D-Glucono-1,5-lactone 6-phosphate <=> 6-Phospho-D-gluconate. D-Glucono-1,5-lactone 6-phosphate + H2O <=> 6-Phospho-D-gluconate (R02035, EC 3.1.1.31). Catalysed by 6-phosphogluconolactonase: pgl (SAMEA3174300_0208).
3) 6-Phospho-D-gluconate <=> D-Ribulose 5-phosphate. 6-Phospho-D-gluconate + NADP+ <=> D-Ribulose 5-phosphate + CO2 + NADPH + H+ (R01528, EC 1.1.1.44). Catalysed by 6-phosphogluconate dehydrogenase: yqjI (SAMEA3174300_1762). Alternatively: 6-Phospho-D-gluconate + NAD+ <=> D-Ribulose 5-phosphate + CO2 + NADH + H+ (R10221, EC 1.1.1.343). Catalysed by 6-phosphogluconate dehydrogenase: yqjI.
4) D-Ribulose 5-phosphate <=> D-Xylulose 5-phosphate (R01529, EC 5.1.3.1). Catalysed by ribulose-phosphate 3-epimerase: rpe (SAMEA3174300_0855).
5) From the product of step 3: D-Ribulose 5-phosphate <=> D-Ribose 5-phosphate. D-Ribose 5-phosphate <=> D-Ribulose 5-phosphate (R01056, EC 5.3.1.6). Catalysed by ribose 5-phosphate isomerase A: rpiA (SAMEA3174300_1163).
6) D-Ribose 5-phosphate + D-Xylulose 5-phosphate <=> Sedoheptulose 7-phosphate + D-Glyceraldehyde 3-phosphate. Sedoheptulose 7-phosphate + D-Glyceraldehyde 3-phosphate <=> D-Ribose 5-phosphate + D-Xylulose 5-phosphate (R01641, EC 2.2.1.1). Catalysed by transketolase: tktA (SAMEA3174300_1203).
7) Sedoheptulose 7-phosphate + D-Glyceraldehyde 3-phosphate <=> D-Erythrose 4-phosphate + D-Fructose 6-phosphate (R08575, EC 2.2.1.2). Catalysed by transaldolase: tal (SAMEA3174300_0068).
8) D-Erythrose 4-phosphate + D-Xylulose 5-phosphate <=> D-Fructose 6-phosphate + D-Glyceraldehyde 3-phosphate. D-Fructose 6-phosphate + D-Glyceraldehyde 3-phosphate <=> D-Erythrose 4-phosphate + D-Xylulose 5-phosphate (R01067, EC 2.2.1.1). Catalysed by transketolase: tktA.
9) D-Fructose 6-phosphate <=> alpha-D-Glucose 6-phosphate. alpha-D-Glucose 6-phosphate <=> D-Fructose 6-phosphate (R13199, EC 5.3.1.9). Catalysed by glucose-6-phosphate isomerase: pgi2 (SAMEA3174300_1827).
10) alpha-D-Glucose 6-phosphate <=> beta-D-Glucose 6-phosphate (R02739, EC 5.3.1.9). Catalysed by glucose-6-phosphate isomerase: pgi2.

Citrate cycle (TCA cycle, Krebs cycle) (module M00009, complete in this genome):
1) Acetyl-CoA + Oxaloacetate <=> Citrate. Citrate + CoA <=> Acetyl-CoA + H2O + Oxaloacetate (R00351, EC 2.3.3.1, 2.3.3.5). Catalysed by citrate synthase: gltA (SAMEA3174300_0881); 2-methylcitrate synthase: prpC (SAMEA3174300_1283).
2) Citrate <=> Isocitrate. Citrate <=> cis-Aconitate + H2O (R01325, EC 4.2.1.3). Catalysed by aconitate hydratase 2 / 2-methylisocitrate dehydratase: acnB (SAMEA3174300_1480). Then: Isocitrate <=> cis-Aconitate + H2O (R01900, EC 4.2.1.3). Catalysed by aconitate hydratase 2 / 2-methylisocitrate dehydratase: acnB. Alternatively: Citrate <=> Isocitrate (R01324, EC 4.2.1.3). Catalysed by aconitate hydratase 2 / 2-methylisocitrate dehydratase: acnB.
3) Isocitrate <=> 2-Oxoglutarate. Isocitrate + NADP+ <=> Oxalosuccinate + NADPH + H+ (R01899, EC 1.1.1.42). Catalysed by isocitrate dehydrogenase: icd (SAMEA3174300_0418). Then: Oxalosuccinate <=> 2-Oxoglutarate + CO2 (R00268, EC 1.1.1.42). Catalysed by isocitrate dehydrogenase: icd. Alternatively: Isocitrate + NADP+ <=> 2-Oxoglutarate + CO2 + NADPH + H+ (R00267, EC 1.1.1.42). Catalysed by isocitrate dehydrogenase: icd.
4) 2-Oxoglutarate + Enzyme N6-(lipoyl)lysine => [Dihydrolipoyllysine-residue succinyltransferase] S-succinyldihydrolipoyllysine. 2-Oxoglutarate + Thiamin diphosphate <=> 3-Carboxy-1-hydroxypropyl-ThPP + CO2 (R00621, EC 1.2.4.2). Catalysed by 2-oxoglutarate dehydrogenase E1 component: sucA (SAMEA3174300_0880). Then: 3-Carboxy-1-hydroxypropyl-ThPP + Enzyme N6-(lipoyl)lysine <=> [Dihydrolipoyllysine-residue succinyltransferase] S-succinyldihydrolipoyllysine + Thiamin diphosphate (R03316, EC 1.2.4.2). Catalysed by 2-oxoglutarate dehydrogenase E1 component: sucA. Alternatively: 2-Oxoglutarate + Enzyme N6-(lipoyl)lysine <=> [Dihydrolipoyllysine-residue succinyltransferase] S-succinyldihydrolipoyllysine + CO2 (R01700, EC 1.2.4.2). Catalysed by 2-oxoglutarate dehydrogenase E1 component: sucA.
5) [Dihydrolipoyllysine-residue succinyltransferase] S-succinyldihydrolipoyllysine => Succinyl-CoA + Enzyme N6-(dihydrolipoyl)lysine. Succinyl-CoA + Enzyme N6-(dihydrolipoyl)lysine <=> CoA + [Dihydrolipoyllysine-residue succinyltransferase] S-succinyldihydrolipoyllysine (R02570, EC 2.3.1.61). Catalysed by 2-oxoglutarate dehydrogenase E2 component (dihydrolipoamide succinyltransferase): sucB (SAMEA3174300_0879).
6) Enzyme N6-(dihydrolipoyl)lysine <=> Enzyme N6-(lipoyl)lysine. Enzyme N6-(dihydrolipoyl)lysine + NAD+ <=> Enzyme N6-(lipoyl)lysine + NADH + H+ (R07618, EC 1.8.1.4). Catalysed by dihydrolipoyl dehydrogenase: lpdA (SAMEA3174300_0722), lpd (SAMEA3174300_0878), pdhD (SAMEA3174300_1369).
7) Succinyl-CoA <=> Succinate. Succinyl-CoA + Acetate <=> Acetyl-CoA + Succinate (R10343, EC 2.8.3.18). Catalysed by succinyl-CoA:acetate CoA-transferase: scpC (SAMEA3174300_0876).
8) Succinate <=> Fumarate. Quinone + Succinate <=> Hydroquinone + Fumarate (R02164, EC 1.3.5.1). Catalysed by succinate dehydrogenase flavoprotein subunit: sdhA (SAMEA3174300_0884); succinate dehydrogenase iron-sulfur subunit: sdhB (SAMEA3174300_0883); succinate dehydrogenase cytochrome b subunit: sdhC (SAMEA3174300_0886); succinate dehydrogenase membrane anchor subunit: sdhD (SAMEA3174300_0885).
9) Fumarate <=> (S)-Malate. (S)-Malate <=> Fumarate + H2O (R01082, EC 4.2.1.2). Catalysed by fumarate hydratase, class I: fumA (SAMEA3174300_1471); fumarate hydratase, class II: fumC (SAMEA3174300_1483).
10) (S)-Malate <=> Oxaloacetate. (S)-Malate + NAD+ <=> Oxaloacetate + NADH + H+ (R00342, EC 1.1.1.37). Catalysed by malate dehydrogenase: mdh (SAMEA3174300_0887).

Valine/isoleucine biosynthesis, pyruvate => valine / 2-oxobutanoate => isoleucine (module M00019, complete in this genome):
1) Pyruvate <=> (S)-2-Acetolactate. (S)-2-Acetolactate + CO2 <=> 2 Pyruvate (R00226, EC 2.2.1.6). Catalysed by acetolactate synthase I/II/III large subunit: ilvI (SAMEA3174300_1084); acetolactate synthase I/III small subunit: ilvH (SAMEA3174300_1083).
2) (S)-2-Acetolactate <=> 3-Hydroxy-3-methyl-2-oxobutanoic acid (R05071, EC 1.1.1.86). Catalysed by ketol-acid reductoisomerase: ilvC (SAMEA3174300_1082).
3) 3-Hydroxy-3-methyl-2-oxobutanoic acid => (R)-2,3-Dihydroxy-3-methylbutanoate. (R)-2,3-Dihydroxy-3-methylbutanoate + NADP+ <=> 3-Hydroxy-3-methyl-2-oxobutanoic acid + NADPH + H+ (R04440, EC 1.1.1.86). Catalysed by ketol-acid reductoisomerase: ilvC.
Alternative to steps 2-3: (S)-2-Acetolactate => (R)-2,3-Dihydroxy-3-methylbutanoate. (R)-2,3-Dihydroxy-3-methylbutanoate + NADP+ <=> (S)-2-Acetolactate + NADPH + H+ (R04439, EC 1.1.1.86). Catalysed by ketol-acid reductoisomerase: ilvC.
4) (R)-2,3-Dihydroxy-3-methylbutanoate <=> 3-Methyl-2-oxobutanoic acid. (R)-2,3-Dihydroxy-3-methylbutanoate <=> 3-Methyl-2-oxobutanoic acid + H2O (R04441, EC 4.2.1.9). Catalysed by dihydroxy-acid dehydratase: ilvD_2 (SAMEA3174300_0421).
5) 3-Methyl-2-oxobutanoic acid <=> L-Valine. L-Valine + 2-Oxoglutarate <=> 3-Methyl-2-oxobutanoic acid + L-Glutamate (R01214, EC 2.6.1.42). Catalysed by branched-chain amino acid aminotransferase: ilvE (SAMEA3174300_1094).
6) New starting compound: 2-Oxobutanoate <=> (S)-2-Aceto-2-hydroxybutanoate. Pyruvate + 2-Oxobutanoate <=> (S)-2-Aceto-2-hydroxybutanoate + CO2 (R08648, EC 2.2.1.6). Catalysed by acetolactate synthase I/II/III large subunit: ilvI; acetolactate synthase I/III small subunit: ilvH.
7) (S)-2-Aceto-2-hydroxybutanoate <=> (R)-3-Hydroxy-3-methyl-2-oxopentanoate (R05069, EC 1.1.1.86). Catalysed by ketol-acid reductoisomerase: ilvC.
8) (R)-3-Hydroxy-3-methyl-2-oxopentanoate => (R)-2,3-Dihydroxy-3-methylpentanoate. (R)-2,3-Dihydroxy-3-methylpentanoate + NADP+ <=> (R)-3-Hydroxy-3-methyl-2-oxopentanoate + NADPH + H+ (R05068, EC 1.1.1.86). Catalysed by ketol-acid reductoisomerase: ilvC.
9) (R)-2,3-Dihydroxy-3-methylpentanoate <=> (S)-3-Methyl-2-oxopentanoic acid. (R)-2,3-Dihydroxy-3-methylpentanoate <=> (S)-3-Methyl-2-oxopentanoic acid + H2O (R05070, EC 4.2.1.9). Catalysed by dihydroxy-acid dehydratase: ilvD_2.
10) (S)-3-Methyl-2-oxopentanoic acid <=> L-Isoleucine. L-Isoleucine + 2-Oxoglutarate <=> (S)-3-Methyl-2-oxopentanoic acid + L-Glutamate (R02199, EC 2.6.1.42). Catalysed by branched-chain amino acid aminotransferase: ilvE.

De novo purine biosynthesis, PRPP + glutamine => IMP (module M00048, complete in this genome):
1) 5-Phospho-alpha-D-ribose 1-diphosphate + L-Glutamine <=> 5-Phosphoribosylamine. 5-Phosphoribosylamine + Diphosphate + L-Glutamate <=> L-Glutamine + 5-Phospho-alpha-D-ribose 1-diphosphate + H2O (R01072, EC 2.4.2.14). Catalysed by amidophosphoribosyltransferase: purF (SAMEA3174300_0407).
2) 5-Phosphoribosylamine <=> 5'-Phosphoribosylglycinamide. ATP + 5-Phosphoribosylamine + Glycine <=> ADP + Orthophosphate + 5'-Phosphoribosylglycinamide (R04144, EC 6.3.4.13). Catalysed by phosphoribosylamine---glycine ligase: purD (SAMEA3174300_1754).
3) 5'-Phosphoribosylglycinamide <=> 5'-Phosphoribosyl-N-formylglycinamide. 10-Formyltetrahydrofolate + 5'-Phosphoribosylglycinamide <=> Tetrahydrofolate + 5'-Phosphoribosyl-N-formylglycinamide (R04325, EC 2.1.2.2). Catalysed by phosphoribosylglycinamide formyltransferase 1: purN (SAMEA3174300_1058).
4) 5'-Phosphoribosyl-N-formylglycinamide <=> 2-(Formamido)-N1-(5'-phosphoribosyl)acetamidine. ATP + 5'-Phosphoribosyl-N-formylglycinamide + L-Glutamine + H2O <=> ADP + Orthophosphate + 2-(Formamido)-N1-(5'-phosphoribosyl)acetamidine + L-Glutamate (R04463, EC 6.3.5.3). Catalysed by phosphoribosylformylglycinamidine synthase: purL (SAMEA3174300_0642).
5) 2-(Formamido)-N1-(5'-phosphoribosyl)acetamidine <=> Aminoimidazole ribotide. ATP + 2-(Formamido)-N1-(5'-phosphoribosyl)acetamidine <=> ADP + Orthophosphate + Aminoimidazole ribotide (R04208, EC 6.3.3.1). Catalysed by phosphoribosylformylglycinamidine cyclo-ligase: purM (SAMEA3174300_0315).
6) Aminoimidazole ribotide <=> 5-Carboxyamino-1-(5-phospho-D-ribosyl)imidazole. ATP + Aminoimidazole ribotide + HCO3- <=> ADP + Orthophosphate + 5-Carboxyamino-1-(5-phospho-D-ribosyl)imidazole (R07404, EC 6.3.4.18). Catalysed by 5-(carboxyamino)imidazole ribonucleotide synthase: purK (SAMEA3174300_0940).
7) 5-Carboxyamino-1-(5-phospho-D-ribosyl)imidazole <=> 1-(5-Phospho-D-ribosyl)-5-amino-4-imidazolecarboxylate (R07405, EC 5.4.99.18). Catalysed by 5-(carboxyamino)imidazole ribonucleotide mutase: purE (SAMEA3174300_1008).
8) 1-(5-Phospho-D-ribosyl)-5-amino-4-imidazolecarboxylate <=> 1-(5'-Phosphoribosyl)-5-amino-4-(N-succinocarboxamide)-imidazole. ATP + 1-(5-Phospho-D-ribosyl)-5-amino-4-imidazolecarboxylate + L-Aspartate <=> ADP + Orthophosphate + 1-(5'-Phosphoribosyl)-5-amino-4-(N-succinocarboxamide)-imidazole (R04591, EC 6.3.2.6). Catalysed by phosphoribosylaminoimidazole-succinocarboxamide synthase: purC (SAMEA3174300_0240).
9) 1-(5'-Phosphoribosyl)-5-amino-4-(N-succinocarboxamide)-imidazole <=> 1-(5'-Phosphoribosyl)-5-amino-4-imidazolecarboxamide. 1-(5'-Phosphoribosyl)-5-amino-4-(N-succinocarboxamide)-imidazole <=> Fumarate + 1-(5'-Phosphoribosyl)-5-amino-4-imidazolecarboxamide (R04559, EC 4.3.2.2). Catalysed by adenylosuccinate lyase: purB (SAMEA3174300_1829).
10) 1-(5'-Phosphoribosyl)-5-amino-4-imidazolecarboxamide <=> 1-(5'-Phosphoribosyl)-5-formamido-4-imidazolecarboxamide. 10-Formyltetrahydrofolate + 1-(5'-Phosphoribosyl)-5-amino-4-imidazolecarboxamide <=> Tetrahydrofolate + 1-(5'-Phosphoribosyl)-5-formamido-4-imidazolecarboxamide (R04560, EC 2.1.2.3). Catalysed by phosphoribosylaminoimidazolecarboxamide formyltransferase / IMP cyclohydrolase: purH (SAMEA3174300_1569).
11) 1-(5'-Phosphoribosyl)-5-formamido-4-imidazolecarboxamide <=> IMP. IMP + H2O <=> 1-(5'-Phosphoribosyl)-5-formamido-4-imidazolecarboxamide (R01127, EC 3.5.4.10). Catalysed by phosphoribosylaminoimidazolecarboxamide formyltransferase / IMP cyclohydrolase: purH.

Heme biosynthesis, plants and bacteria, glutamate => heme (module M00121, complete in this genome):
1) L-Glutamate <=> L-Glutamyl-tRNA(Glu). tRNA(Glu) + L-Glutamate + ATP <=> L-Glutamyl-tRNA(Glu) + Diphosphate + AMP (R05578, EC 6.1.1.17). Catalysed by glutamyl-tRNA synthetase: gltX (SAMEA3174300_1750).
2) L-Glutamyl-tRNA(Glu) <=> (S)-4-Amino-5-oxopentanoate. L-Glutamyl-tRNA(Glu) + NADPH + H+ <=> (S)-4-Amino-5-oxopentanoate + tRNA(Glu) + NADP+ (R04109, EC 1.2.1.70). Catalysed by glutamyl-tRNA reductase: hemA (SAMEA3174300_1072).
3) (S)-4-Amino-5-oxopentanoate <=> 5-Aminolevulinate. 5-Aminolevulinate <=> (S)-4-Amino-5-oxopentanoate (R02272, EC 5.4.3.8). Catalysed by glutamate-1-semialdehyde 2,1-aminomutase: hemL (SAMEA3174300_1789).
4) 5-Aminolevulinate <=> Porphobilinogen. 2 5-Aminolevulinate <=> Porphobilinogen + 2 H2O (R00036, EC 4.2.1.24). Catalysed by porphobilinogen synthase: hemB (SAMEA3174300_0318).
5) Porphobilinogen <=> Hydroxymethylbilane. 4 Porphobilinogen + H2O <=> Hydroxymethylbilane + 4 Ammonia (R00084, EC 2.5.1.61). Catalysed by hydroxymethylbilane synthase: hemC (SAMEA3174300_1066).
6) Hydroxymethylbilane <=> Uroporphyrinogen III. Hydroxymethylbilane <=> Uroporphyrinogen III + H2O (R03165, EC 4.2.1.75). Catalysed by uroporphyrinogen-III synthase: hemD (SAMEA3174300_1067).
7) Uroporphyrinogen III <=> Coproporphyrinogen III. Uroporphyrinogen III <=> Coproporphyrinogen III + 4 CO2 (R03197, EC 4.1.1.37). Catalysed by uroporphyrinogen decarboxylase: hemE (SAMEA3174300_0560).
8) Coproporphyrinogen III <=> Protoporphyrinogen IX. Coproporphyrinogen III + Oxygen <=> Protoporphyrinogen IX + 2 CO2 + 2 H2O (R03220, EC 1.3.3.3). Catalysed by coproporphyrinogen III oxidase: hemF (SAMEA3174300_0992). Alternatively: Coproporphyrinogen III + 2 S-Adenosyl-L-methionine <=> Protoporphyrinogen IX + 2 CO2 + 2 L-Methionine + 2 5'-Deoxyadenosine (R06895, EC 1.3.98.3). Catalysed by oxygen-independent coproporphyrinogen III oxidase: hemN_1 (SAMEA3174300_0203).
9) Protoporphyrinogen IX <=> Protoporphyrin. Protoporphyrinogen IX + 3 Acceptor <=> Protoporphyrin + 3 Reduced acceptor (R12605, EC 1.3.99.-). Catalysed by protoporphyrinogen IX oxidase: SAMEA3174300_1787.
10) Protoporphyrin <=> Heme. Protoporphyrin + Fe2+ <=> Heme + 2 H+ (R00310, EC 4.98.1.1). Catalysed by protoporphyrin/coproporphyrin ferrochelatase: hemH (SAMEA3174300_0213).

Lysine biosynthesis, succinyl-DAP pathway, aspartate => lysine (module M00016, complete in this genome):
1) L-Aspartate <=> 4-Phospho-L-aspartate. ATP + L-Aspartate <=> ADP + 4-Phospho-L-aspartate (R00480, EC 2.7.2.4). Catalysed by aspartate kinase: lysC (SAMEA3174300_1275).
2) 4-Phospho-L-aspartate <=> L-Aspartate 4-semialdehyde. L-Aspartate 4-semialdehyde + Orthophosphate + NADP+ <=> 4-Phospho-L-aspartate + NADPH + H+ (R02291, EC 1.2.1.11). Catalysed by aspartate-semialdehyde dehydrogenase: asd (SAMEA3174300_0644).
3) L-Aspartate 4-semialdehyde <=> (2S,4S)-4-Hydroxy-2,3,4,5-tetrahydrodipicolinate. L-Aspartate 4-semialdehyde + Pyruvate <=> (2S,4S)-4-Hydroxy-2,3,4,5-tetrahydrodipicolinate + H2O (R10147, EC 4.3.3.7). Catalysed by 4-hydroxy-tetrahydrodipicolinate synthase: dapA (SAMEA3174300_1213).
4) (2S,4S)-4-Hydroxy-2,3,4,5-tetrahydrodipicolinate <=> 2,3,4,5-Tetrahydrodipicolinate. 2,3,4,5-Tetrahydrodipicolinate + NAD+ + H2O <=> (2S,4S)-4-Hydroxy-2,3,4,5-tetrahydrodipicolinate + NADH + H+ (R04198, EC 1.17.1.8). Catalysed by 4-hydroxy-tetrahydrodipicolinate reductase: dapB (SAMEA3174300_1503). Alternatively: 2,3,4,5-Tetrahydrodipicolinate + NADP+ + H2O <=> (2S,4S)-4-Hydroxy-2,3,4,5-tetrahydrodipicolinate + NADPH + H+ (R04199, EC 1.17.1.8). Catalysed by 4-hydroxy-tetrahydrodipicolinate reductase: dapB.
5) 2,3,4,5-Tetrahydrodipicolinate <=> N-Succinyl-2-L-amino-6-oxoheptanedioate. Succinyl-CoA + 2,3,4,5-Tetrahydrodipicolinate + H2O <=> CoA + N-Succinyl-2-L-amino-6-oxoheptanedioate (R04365, EC 2.3.1.117). Catalysed by 2,3,4,5-tetrahydropyridine-2,6-dicarboxylate N-succinyltransferase: dapD (SAMEA3174300_1499).
6) N-Succinyl-2-L-amino-6-oxoheptanedioate <=> N-Succinyl-LL-2,6-diaminoheptanedioate. N-Succinyl-LL-2,6-diaminoheptanedioate + 2-Oxoglutarate <=> N-Succinyl-2-L-amino-6-oxoheptanedioate + L-Glutamate (R04475, EC 2.6.1.17). Catalysed by acetylornithine/N-succinyldiaminopimelate aminotransferase: argD (SAMEA3174300_0761); N-succinyldiaminopimelate aminotransferase: dapL (SAMEA3174300_0110).
7) N-Succinyl-LL-2,6-diaminoheptanedioate <=> LL-2,6-Diaminoheptanedioate. N-Succinyl-LL-2,6-diaminoheptanedioate + H2O <=> Succinate + LL-2,6-Diaminoheptanedioate (R02734, EC 3.5.1.18). Catalysed by succinyl-diaminopimelate desuccinylase: dapE (SAMEA3174300_1155).
8) LL-2,6-Diaminoheptanedioate <=> meso-2,6-Diaminoheptanedioate (R02735, EC 5.1.1.7). Catalysed by diaminopimelate epimerase: dapF (SAMEA3174300_0868).
